A KEGG organism pathway
Organism: Streptococcus pyogenes STAB901 (serotype M44) (Prokaryotes > Bacteria > Bacilli > Streptococcus)
Genes are placed on KEGG's reference pathway by orthology. The organism may not use every step.

## Reaction sequence 1 (genes listed for only part of it)
Step 1: ADP => dADP. dADP + Thioredoxin disulfide + H2O <=> Thioredoxin + ADP (R02017, EC 1.17.4.1). Catalysed by ribonucleoside-diphosphate reductase alpha chain: STAB901_01980, STAB901_05875; ribonucleoside-diphosphate reductase beta chain: STAB901_01970.
Step 2: dADP <=> dATP. Reaction R01137. No gene is listed for this step.
Step 3: New starting compound: GDP => dGDP. dGDP + Thioredoxin disulfide + H2O <=> GDP + Thioredoxin (R02019, EC 1.17.4.1). Catalysed by ribonucleoside-diphosphate reductase alpha chain: STAB901_01980, STAB901_05875; ribonucleoside-diphosphate reductase beta chain: STAB901_01970.
Step 4: dGDP <=> dGTP. Reaction R01857. No gene is listed for this step.
Step 5: New starting compound: CDP => dCDP. dCDP + Thioredoxin disulfide + H2O <=> Thioredoxin + CDP (R02024, EC 1.17.4.1). Catalysed by ribonucleoside-diphosphate reductase alpha chain: STAB901_01980, STAB901_05875; ribonucleoside-diphosphate reductase beta chain: STAB901_01970.
Step 6: dCDP <=> dCTP. Reaction R02326. No gene is listed for this step.
Step 7: New starting compound: UDP <=> dUDP. dUDP + Thioredoxin disulfide + H2O <=> Thioredoxin + UDP (R02018, EC 1.17.4.1). Catalysed by ribonucleoside-diphosphate reductase alpha chain: STAB901_01980, STAB901_05875; ribonucleoside-diphosphate reductase beta chain: STAB901_01970.
Step 8: dUDP <=> dUTP. Reaction R02331. No gene is listed for this step.

## Reaction sequence 2 (genes listed for only part of it)
Step 1: IMP => N6-(1,2-Dicarboxyethyl)-AMP. GTP + IMP + L-Aspartate <=> GDP + Orthophosphate + N6-(1,2-Dicarboxyethyl)-AMP (R01135, EC 6.3.4.4). Catalysed by adenylosuccinate synthase: STAB901_00960.
Step 2: N6-(1,2-Dicarboxyethyl)-AMP => AMP. N6-(1,2-Dicarboxyethyl)-AMP <=> Fumarate + AMP (R01083, EC 4.3.2.2). Catalysed by adenylosuccinate lyase: STAB901_00340.
Step 3: AMP <=> ADP. ATP + AMP <=> 2 ADP (R00127, EC 2.7.4.3). Catalysed by adenylate kinase: STAB901_00505.
Step 4: ADP <=> ATP. Reaction R00331. No gene is listed for this step.

## Reaction sequence 3 (genes listed for only part of it)
Step 1: UMP <=> UDP. ATP + UMP <=> ADP + UDP (R00158, EC 2.7.4.22). Catalysed by uridylate kinase: pyrH (STAB901_02165).
Step 2: UDP <=> UTP. Reaction R00156. No gene is listed for this step.
Step 3: UTP => CTP. ATP + UTP + Ammonia <=> ADP + Orthophosphate + CTP (R00571, EC 6.3.4.2). Catalysed by CTP synthase: pyrG (STAB901_07805). Alternatively: ATP + UTP + L-Glutamine + H2O <=> ADP + Orthophosphate + CTP + L-Glutamate (R00573, EC 6.3.4.2). Catalysed by CTP synthase: pyrG.
Step 4: CTP <=> CDP. Reaction R00570. No gene is listed for this step.

## Reaction sequence 4 (genes listed for only part of it)
Step 1: UDP <=> dUDP. Reaction R02018 (STAB901_01980, STAB901_05875, STAB901_01970), as in step 7 of reaction sequence 1.
Step 2: dUDP <=> dUTP. Reaction R02331. No gene is listed for this step.
Step 3: dUTP => dUMP. dUTP + H2O <=> dUMP + Diphosphate (R02100, EC 3.6.1.23). Catalysed by dUTP diphosphatase: dut (STAB901_01240).
Step 4: dUMP => dTMP. dUMP + 5,10-Methylenetetrahydrofolate <=> Dihydrofolate + dTMP (R02101, EC 2.1.1.45). Catalysed by thymidylate synthase: STAB901_03705.
Step 5: dTMP => dTDP. Reaction R02094. No gene is listed for this step.
Step 6: dTDP <=> dTTP. Reaction R02093. No gene is listed for this step.

## Further reactions
- Inosine <=> Hypoxanthine. Inosine + Orthophosphate <=> Hypoxanthine + alpha-D-Ribose 1-phosphate (R01863, EC 2.4.2.1). Catalysed by purine-nucleoside phosphorylase: STAB901_03755; purine-nucleoside phosphorylase: STAB901_03760.
- IMP => Xanthosine 5'-phosphate. IMP + NAD+ + H2O <=> Xanthosine 5'-phosphate + NADH + H+ (R01130, EC 1.1.1.205). Catalysed by IMP dehydrogenase: STAB901_09050.
- Guanosine <=> Guanine. Guanosine + Orthophosphate <=> Guanine + alpha-D-Ribose 1-phosphate (R02147, EC 2.4.2.1). Catalysed by purine-nucleoside phosphorylase: STAB901_03755; purine-nucleoside phosphorylase: STAB901_03760.
- Adenine <=> AMP. AMP + Diphosphate <=> Adenine + 5-Phospho-alpha-D-ribose 1-diphosphate (R00190, EC 2.4.2.7). Catalysed by adenine phosphoribosyltransferase: STAB901_03915.
- Hypoxanthine => IMP. IMP + Diphosphate <=> Hypoxanthine + 5-Phospho-alpha-D-ribose 1-diphosphate (R01132, EC 2.4.2.8). Catalysed by hypoxanthine phosphoribosyltransferase: STAB901_00055.
- GMP => IMP. IMP + Ammonia + NADP+ <=> GMP + NADPH + H+ (R01134, EC 1.7.1.7). Catalysed by GMP reductase: STAB901_04920.
- Deoxyguanosine <=> Guanine. Deoxyguanosine + Orthophosphate <=> Guanine + 2-Deoxy-D-ribose 1-phosphate (R01969, EC 2.4.2.1). Catalysed by purine-nucleoside phosphorylase: STAB901_03755; purine-nucleoside phosphorylase: STAB901_03760.
- Guanine => GMP. GMP + Diphosphate <=> Guanine + 5-Phospho-alpha-D-ribose 1-diphosphate (R01229, EC 2.4.2.22, 2.4.2.8). Catalysed by hypoxanthine phosphoribosyltransferase: STAB901_00055; xanthine phosphoribosyltransferase: STAB901_04925.
- Uracil => UMP. UMP + Diphosphate <=> Uracil + 5-Phospho-alpha-D-ribose 1-diphosphate (R00966, EC 2.4.2.9). Catalysed by uracil phosphoribosyltransferase: STAB901_01875; pyrimidine operon attenuation protein / uracil phosphoribosyltransferase: STAB901_03465.
- Uridine => UMP. ATP + Uridine <=> ADP + UMP (R00964, EC 2.7.1.48). Catalysed by uridine kinase: STAB901_05840.
- Uridine => UMP. GTP + Uridine <=> GDP + UMP (R00968, EC 2.7.1.48). Catalysed by uridine kinase: STAB901_05840.
- Uridine <=> Uracil. Uridine + Orthophosphate <=> Uracil + alpha-D-Ribose 1-phosphate (R01876, EC 2.4.2.3). Catalysed by uridine phosphorylase: STAB901_07705.
- Cytidine => CMP. ATP + Cytidine <=> ADP + CMP (R00513, EC 2.7.1.48). Catalysed by uridine kinase: STAB901_05840.
- CMP <=> CDP. ATP + CMP <=> ADP + CDP (R00512, EC 2.7.4.25). Catalysed by CMP/dCMP kinase: STAB901_03360.
- Cytidine => CMP. GTP + Cytidine <=> GDP + CMP (R00517, EC 2.7.1.48). Catalysed by uridine kinase: STAB901_05840.
- Cytidine => Uridine. Cytidine + H2O <=> Uridine + Ammonia (R01878, EC 3.5.4.5). Catalysed by cytidine deaminase: STAB901_05305.
- dCMP => dUMP. dCMP + H2O <=> dUMP + Ammonia (R01663, EC 3.5.4.12). Catalysed by dCMP deaminase: STAB901_07495.
- Deoxyuridine => dUMP. ATP + Deoxyuridine <=> ADP + dUMP (R02099, EC 2.7.1.21). Catalysed by thymidine kinase: STAB901_04940.
- dCMP <=> dCDP. ATP + dCMP <=> ADP + dCDP (R01665, EC 2.7.4.25). Catalysed by CMP/dCMP kinase: STAB901_03360.
- Deoxycytidine => Deoxyuridine. Deoxycytidine + H2O <=> Deoxyuridine + Ammonia (R02485, EC 3.5.4.5). Catalysed by cytidine deaminase: STAB901_05305.
- Thymidine => dTMP. ATP + Thymidine <=> ADP + dTMP (R01567, EC 2.7.1.21). Catalysed by thymidine kinase: STAB901_04940.
- Adenosine <=> Adenine. Adenosine + Orthophosphate <=> Adenine + alpha-D-Ribose 1-phosphate (R01561, EC 2.4.2.1). Catalysed by purine-nucleoside phosphorylase: STAB901_03755; purine-nucleoside phosphorylase: STAB901_03760.
- Xanthine => Xanthosine 5'-phosphate. Xanthosine 5'-phosphate + Diphosphate <=> Xanthine + 5-Phospho-alpha-D-ribose 1-diphosphate (R02142, EC 2.4.2.22, 2.4.2.8). Catalysed by hypoxanthine phosphoribosyltransferase: STAB901_00055; xanthine phosphoribosyltransferase: STAB901_04925.
- Xanthosine <=> Xanthine. Xanthosine + Orthophosphate <=> Xanthine + alpha-D-Ribose 1-phosphate (R02297, EC 2.4.2.1). Catalysed by purine-nucleoside phosphorylase: STAB901_03755; purine-nucleoside phosphorylase: STAB901_03760.
- ATP => dATP. ATP + Formate <=> dATP + CO2 + H2O (R11634, EC 1.1.98.6). Catalysed by ribonucleoside-triphosphate reductase (formate): STAB901_08725.
- GTP => dGTP. GTP + Formate <=> dGTP + CO2 + H2O (R11633, EC 1.1.98.6). Catalysed by ribonucleoside-triphosphate reductase (formate): STAB901_08725.
- UTP => dUTP. UTP + Formate <=> dUTP + CO2 + H2O (R11635, EC 1.1.98.6). Catalysed by ribonucleoside-triphosphate reductase (formate): STAB901_08725.
- CTP => dCTP. CTP + Formate <=> dCTP + CO2 + H2O (R11636, EC 1.1.98.6). Catalysed by ribonucleoside-triphosphate reductase (formate): STAB901_08725.
- XTP => Xanthosine 5'-phosphate. XTP + H2O <=> Xanthosine 5'-phosphate + Diphosphate (R02720, EC 3.6.1.66). Catalysed by XTP/dITP diphosphohydrolase: STAB901_01760.
- dITP => 2'-Deoxyinosine 5'-phosphate. dITP + H2O <=> 2'-Deoxyinosine 5'-phosphate + Diphosphate (R03531, EC 3.6.1.66). Catalysed by XTP/dITP diphosphohydrolase: STAB901_01760.
- Deoxyinosine <=> Hypoxanthine. Deoxyinosine + Orthophosphate <=> Hypoxanthine + 2-Deoxy-D-ribose 1-phosphate (R02748, EC 2.4.2.1). Catalysed by purine-nucleoside phosphorylase: STAB901_03755; purine-nucleoside phosphorylase: STAB901_03760.
- dAMP <=> dADP. ATP + dAMP <=> ADP + dADP (R01547, EC 2.7.4.3). Catalysed by adenylate kinase: STAB901_00505.
- Deoxyadenosine <=> Adenine. Deoxyadenosine + Orthophosphate <=> Adenine + 2-Deoxy-D-ribose 1-phosphate (R02557, EC 2.4.2.1). Catalysed by purine-nucleoside phosphorylase: STAB901_03755; purine-nucleoside phosphorylase: STAB901_03760.

This pathway is Nucleotide metabolism - Streptococcus pyogenes STAB901 (serotype M44).
KEGG pathway spyo01232
Class: Pathway map
